One subsystem of Lactobacillus plantarum strain KP (Tjmoutinho/Lactobacillus), a genome-scale metabolic model of Lactiplantibacillus plantarum: 3 reactions and 2 genes.
The model file names no subsystems; reactions are grouped by the subsystem or pathway that their identifiers have in BiGG, VMH, KEGG or MetaCyc, so a group may be only a fragment of its pathway.

1. Acylamide aminohydrolase, EC 3.5.1.4
   H2O + Benzamide → NH3 + Benzoate  (cytosol)
   Genes: 1590_._287_._peg_._312

2. rxn03721, EC 3.1.8.1
   H2O + DNTP ⇌ H+ + PNP + DETP  (cytosol)
   Genes: 1590_._287_._peg_._64

3. rxn03837, EC 3.1.8.1
   H2O + Paraoxon ⇌ H+ + PNP + Diethylphosphoric acid  (cytosol)
   Genes: 1590_._287_._peg_._64

Subsystem: Aminobenzoate degradation